Porphyrin and chlorophyll metabolism in Francisella tularensis
Subsystem of 263.91 (emmamglass/PATHGENN), a genome-scale metabolic model of Francisella tularensis. It holds 20 reactions and 22 genes.
The model file names no subsystems; reactions are grouped by the subsystem or pathway that their identifiers have in BiGG, VMH, KEGG or MetaCyc, so a group may be only a fragment of its pathway.
Identifiers like fto:X557_09350 are KEGG genes, often of other species, which seem to stand in for this genome's matching genes.

- UroporphyrinogenI + 4 H+ → CoproporphyrinogenI + 4 CO2 in the cytosol. RXN-10642 (EC 4.1.1.37), encoded by fto:X557_09350.
- Precorrin 5 + H2O + S-Adenosyl-L-methionine ⇌ Precorrin 6A + S-Adenosyl-homocysteine + Acetate + 2 H+ in the cytosol. Precorrin 5 <=> Precorrin 6X (EC 2.1.1.152), encoded by mbry:B1812_16085.
- Precorrin 3B + S-Adenosyl-L-methionine ⇌ Precorrin 4 + S-Adenosyl-homocysteine + 2 H+ in the cytosol. S-Adenosyl-L-methionine:precorrin-3B C17-methyltransferase (EC 2.1.1.131), encoded by fva:FV113G1_14560.
- Cobalt-precorrin 3 + S-Adenosyl-L-methionine ⇌ Cobalt-precorrin 4 + S-Adenosyl-homocysteine + H+ in the cytosol. precorrin-3B C17-methyltransferase (EC 2.1.1.131), encoded by fva:FV113G1_14560.
- Cobalt-precorrin 5B + S-Adenosyl-L-methionine ⇌ Cobalt-precorrin 6 + S-Adenosyl-homocysteine + H+ in the cytosol. S-Adenosyl-L-Methionine:Cobalt-Precorrin-5B (C1)-Methyltransferase (EC 2.1.1.195), encoded by pth:PTH_0951.
- Chlorophyllide + 2 H+ + Reducedferredoxin ⇌ 2-deacetyl-2-vinyl bacteriochlorophyllide a + Oxidizedferredoxin in the cytosol. 3-vinylbacteriochlorophyllide-a:ferredoxin oxidoreductase, encoded by rdp:RD2015_1037.
- 2-devinyl-2-hydroxyethylchlorophyllide a + 2 H+ + Reducedferredoxin ⇌ 3-Hydroxyethylbacteriochlorophyllide a + Oxidizedferredoxin in the cytosol. 3-hydroxyethylbacteriochlorophyllide-a:ferredoxin oxidoreductase, encoded by rdp:RD2015_1037.
- O2 + 4 H+ + 4 Fe2+ ⇌ 4 fe3 + 2 H2O in the cytosol. Ferroxidase, Iron Ii:Oxygen Oxidoreductase (EC 1.16.3.1), encoded by opr:Ocepr_1968 or ftq:RO31_1691.
- L-Glutamate1-semialdehyde ⇌ 5-Aminolevulinate in the cytosol. (S)-4-Amino-5-oxopentanoate 4,5-aminomutase (EC 5.4.3.8), encoded by fto:X557_06655 or nah:F5544_08375.
- 2 5-Aminolevulinate → Porphobilinogen + 2 H2O + H+ in the cytosol. 5-Aminolevulinate hydro-lyase(adding 5-aminolevulinate and (EC 4.2.1.24), encoded by ftu:FTT_0462.
- H2O + 4 Porphobilinogen → 4 NH3 + Hydroxymethylbilane in the cytosol. (4-[2-carboxyethyl]-3-[carboxymethyl]pyrrol-2-yl)methyltransferase (hydrolysing) (EC 2.5.1.61, 4.3.1.8), encoded by ftl:FTL_0140.
- Hydroxymethylbilane ⇌ H2O + UroporphyrinogenIII in the cytosol. Hydroxymethylbilane hydro-lyase(cyclizing) (EC 4.2.1.75), encoded by fto:X557_03495.
- UroporphyrinogenIII + 4 H+ → CoproporphyrinogenIII + 4 CO2 in the cytosol. Uroporphyrinogen Iii Decarboxylase (EC 4.1.1.37), encoded by fto:X557_09350.
- 2 S-Adenosyl-L-methionine + CoproporphyrinogenIII ⇌ 2 5'-Deoxyadenosine + 2 CO2 + 2 L-Methionine + ProtoporphyrinogenIX in the cytosol. Coproporphyrinogen-Iii:S-Adenosyl-L-Methionine Oxidoreductase(Decarboxylating) (EC 1.3.98.3, 1.3.99.22), encoded by cazo:G3A45_02800.
- 2 ProtoporphyrinogenIX + 3 O2 ⇌ 6 H2O + 2 Protoporphyrin in the cytosol. Protoporphyrinogen Oxidase (Ppox) (EC 1.3.3.4), encoded by pph:Ppha_2540 or dwd:DSCW_26300.
- Protoporphyrin + Fe2+ ⇌ Heme + 2 H+ in the cytosol. FCLT (EC 4.99.1.1), encoded by fto:X557_04360.
- Farnesyldiphosphate + H2O + Heme ⇌ hemeO + PPi + H+ in the cytosol. Heme O Biosynthesis (EC 2.5.1.-), encoded by ftw:FTW_1801.
- Mg + H2O + ATP + Protoporphyrin ⇌ Mg-protoporphyrin IX + ADP + Phosphate + 3 H+ in the cytosol. Magnesium-protoporphyrin IX chelatase (EC 6.6.1.1), encoded by sta:STHERM_c13550 or mka:MK0192.
- O2 + 2 H+ + CoproporphyrinogenIII → 2 H2O + 2 CO2 + ProtoporphyrinogenIX in the cytosol. Coproporphyrinogen Iii Oxidase (EC 1.3.3.3), encoded by fto:X557_05320 or ftw:FTW_0975.
- Co2+ + Sirohydrochlorin ⇌ Cobalt-precorrin 2 + 2 H+ in the cytosol. Anaerobic Cobalt Chelatase (EC 4.99.1.3), encoded by kal:KALB_1452.

Genes: fto:X557_04360, sta:STHERM_c13550, mka:MK0192, ftw:FTW_1801, pph:Ppha_2540, dwd:DSCW_26300, fto:X557_09350, mbry:B1812_16085, rdp:RD2015_1037, opr:Ocepr_1968, ftq:RO31_1691, cazo:G3A45_02800, fto:X557_05320, ftw:FTW_0975, ftu:FTT_0462, fto:X557_06655, nah:F5544_08375, fto:X557_03495, fva:FV113G1_14560, kal:KALB_1452, pth:PTH_0951, ftl:FTL_0140